Beta oxidation of even-chain fatty acids (peroxisomal) in Homo sapiens
Subsystem of blankName (QuantitativeBiology/ai-hackathon-humangem), a genome-scale metabolic model of Homo sapiens. It holds 50 reactions and 9 genes.

1. MAR03053
   12,15,18,21-tetracosatetraenoyl-CoA + 11 CoA + 7 FAD + 11 H2O + 11 NAD+ -> 12 acetyl-CoA + 7 FADH2 + 11 H+ + 11 NADH  (peroxisome)

2. MAR03054
   (9Z,12Z,15Z,18Z,21Z)-tetracosapentaenoyl-CoA + 11 CoA + 6 FAD + 11 H2O + 11 NAD+ -> 12 acetyl-CoA + 6 FADH2 + 11 H+ + 11 NADH  (peroxisome)

3. MAR03055
   (9Z,12Z,15Z,18Z)-tetracosatetraenoyl-CoA + 11 CoA + 11 FAD + 11 H2O + 11 NAD+ -> 12 acetyl-CoA + 11 FADH2 + 3 H+ + 11 NADH  (peroxisome)

4. MAR03057, EC 1.3.3.6
   FAD + hexacosanoyl-CoA -> (2E)-hexacosenoyl-CoA + FADH2  (peroxisome)
   Genes: ACOX3 or ACOX1
   Evidence: PMID 7876265, 17458872

5. MAR03058, EC 4.2.1.17
   (2E)-hexacosenoyl-CoA + H2O -> 3-hydroxyhexacosanoyl-CoA  (peroxisome)
   Genes: HADHA and EHHADH and ECI1 and ECI2
   Evidence: PMID 16385454, 8902629, 9089413

6. MAR03059, EC 1.1.1.35, 1.1.1.211
   3-hydroxyhexacosanoyl-CoA + NAD+ -> 3-oxohexacosanoyl-CoA + H+ + NADH  (peroxisome)
   Genes: ACAA1 and EHHADH and HSD17B4
   Evidence: PMID 16385454, 8902629, 9089413

7. MAR03060, EC 2.3.1.16
   3-oxohexacosanoyl-CoA + CoA -> acetyl-CoA + tetracosanoyl-CoA  (peroxisome)
   Genes: ACAA1 and MYO5B
   Evidence: PMID 1679347

8. MAR03062, EC 1.3.3.6
   FAD + tetracosanoyl-CoA -> (2E)-tetracosenoyl-CoA + FADH2  (peroxisome)
   Genes: ACOX3 or ACOX1

9. MAR03063, EC 4.2.1.17
   (2E)-tetracosenoyl-CoA + H2O -> 3-hydroxytetracosanoyl-CoA  (peroxisome)
   Genes: HADHA and EHHADH and ECI1 and ECI2

10. MAR03064, EC 1.1.1.35, 1.1.1.211
   3-hydroxytetracosanoyl-CoA + NAD+ -> 3-oxotetracosanoyl-CoA + H+ + NADH  (peroxisome)
   Genes: ACAA1 and EHHADH and HSD17B4

11. MAR03065, EC 2.3.1.16
   3-oxotetracosanoyl-CoA + CoA -> acetyl-CoA + docosanoyl-CoA  (peroxisome)
   Genes: ACAA1 and MYO5B

12. MAR03066, EC 1.3.3.6
   docosanoyl-CoA + FAD -> (2E)-docosenoyl-CoA + FADH2  (peroxisome)
   Genes: ACOX3 or ACOX1

13. MAR03067, EC 4.2.1.17
   (2E)-docosenoyl-CoA + H2O -> 3-hydroxydocosanoyl-CoA  (peroxisome)
   Genes: HADHA and EHHADH and ECI1 and ECI2

14. MAR03068, EC 1.1.1.35, 1.1.1.211
   3-hydroxydocosanoyl-CoA + NAD+ -> 3-oxodocosanoyl-CoA + H+ + NADH  (peroxisome)
   Genes: ACAA1 and EHHADH and HSD17B4

15. MAR03069, EC 2.3.1.16
   3-oxodocosanoyl-CoA + CoA -> acetyl-CoA + eicosanoyl-CoA  (peroxisome)
   Genes: ACAA1 and MYO5B

16. MAR03070, EC 1.3.3.6
   eicosanoyl-CoA + FAD -> (2E)-eicosenoyl-CoA + FADH2  (peroxisome)
   Genes: ACOX3 or ACOX1

17. MAR03071, EC 4.2.1.17
   (2E)-eicosenoyl-CoA + H2O -> 3-hydroxyeicosanoyl-CoA  (peroxisome)
   Genes: HADHA and EHHADH and ECI1 and ECI2

18. MAR03072, EC 1.1.1.35, 1.1.1.211
   3-hydroxyeicosanoyl-CoA + NAD+ -> 3-oxoeicosanoyl-CoA + H+ + NADH  (peroxisome)
   Genes: ACAA1 and EHHADH and HSD17B4

19. MAR03073, EC 2.3.1.16
   3-oxoeicosanoyl-CoA + CoA -> acetyl-CoA + stearoyl-CoA  (peroxisome)
   Genes: ACAA1 and MYO5B

20. MAR03074, EC 1.3.3.6
   FAD + stearoyl-CoA -> (2E)-octadecenoyl-CoA + FADH2  (peroxisome)
   Genes: ACOX3 or ACOX1

21. MAR03075, EC 4.2.1.17
   (2E)-octadecenoyl-CoA + H2O -> 3-hydroxyoctadecanoyl-CoA  (peroxisome)
   Genes: HADHA and EHHADH and ECI1 and ECI2

22. MAR03076, EC 1.1.1.35, 1.1.1.211
   3-hydroxyoctadecanoyl-CoA + NAD+ -> 3-oxooctadecanoyl-CoA + H+ + NADH  (peroxisome)
   Genes: ACAA1 and EHHADH and HSD17B4

23. MAR03077, EC 2.3.1.16
   3-oxooctadecanoyl-CoA + CoA -> acetyl-CoA + palmitoyl-CoA  (peroxisome)
   Genes: ACAA1 and MYO5B

24. MAR03078, EC 1.3.3.6
   FAD + palmitoyl-CoA -> (2E)-hexadecenoyl-CoA + FADH2  (peroxisome)
   Genes: ACOX3 or ACOX1
   Evidence: PMID 17603022, 6240978, 7876265

25. (S)-3-Hydroxyhexadecanoyl-CoA hydro-lyase, EC 4.2.1.17
   (2E)-hexadecenoyl-CoA + H2O -> (S)-3-hydroxyhexadecanoyl-CoA  (peroxisome)
   Genes: HADHA and EHHADH and ECI1 and ECI2
   Evidence: PMID 8012501, 8188243

26. (S)-3-Hydroxyhexadecanoyl-CoA:NAD+ oxidoreductase, EC 1.1.1.35, 1.1.1.211
   (S)-3-hydroxyhexadecanoyl-CoA + NAD+ -> 3-oxopalmitoyl-CoA + H+ + NADH  (peroxisome)
   Genes: ACAA1 and EHHADH and HSD17B4
   Evidence: PMID 10231530, 10329704, 1550553, 1651711, 7150615, 8188243, 8687463, 9553139

27. myristoyl-CoA:acetylCoA C-myristoyltransferase, EC 2.3.1.16
   3-oxopalmitoyl-CoA + CoA -> acetyl-CoA + myristoyl-CoA  (peroxisome)
   Genes: ACAA1 and MYO5B
   Evidence: PMID 10706581, 1121274, 1679347, 3194209, 6378901, 8241273

28. MAR03082, EC 1.3.3.6
   FAD + myristoyl-CoA -> (2E)-tetradecenoyl-CoA + FADH2  (peroxisome)
   Genes: ACOX3 or ACOX1
   Evidence: PMID 17603022, 6240978, 7876265

29. (S)-3-Hydroxytetradecanoyl-CoA hydro-lyase, EC 4.2.1.17
   (2E)-tetradecenoyl-CoA + H2O -> (S)-3-hydroxytetradecanoyl-CoA  (peroxisome)
   Genes: HADHA and EHHADH and ECI1 and ECI2
   Evidence: PMID 8012501, 8188243

30. (S)-3-Hydroxytetradecanoyl-CoA:NAD+ oxidoreductase, EC 1.1.1.35, 1.1.1.211
   (S)-3-hydroxytetradecanoyl-CoA + NAD+ -> 3-oxotetradecanoyl-CoA + H+ + NADH  (peroxisome)
   Genes: ACAA1 and EHHADH and HSD17B4
   Evidence: PMID 10231530, 10329704, 1550553, 1651711, 7150615, 8188243, 8687463, 9553139

31. Lauroyl-CoA:acetyl-CoA C-acyltransferase, EC 2.3.1.16
   3-oxotetradecanoyl-CoA + CoA -> acetyl-CoA + lauroyl-CoA  (peroxisome)
   Genes: ACAA1 and MYO5B
   Evidence: PMID 1121274, 1679347, 3194209, 6378901, 8241273

32. MAR03086, EC 1.3.3.6
   FAD + lauroyl-CoA -> (2E)-dodecenoyl-CoA + FADH2  (peroxisome)
   Genes: ACOX3 or ACOX1
   Evidence: PMID 17603022, 6240978, 7876265

33. (S)-3-Hydroxydodecanoyl-CoA hydro-lyase, EC 4.2.1.17
   (2E)-dodecenoyl-CoA + H2O -> (S)-3-hydroxydodecanoyl-CoA  (peroxisome)
   Genes: HADHA and EHHADH and ECI1 and ECI2
   Evidence: PMID 8012501, 8188243

34. (S)-3-hydroxydodecanoyl-CoA:NAD+ oxidoreductase, EC 1.1.1.35, 1.1.1.211
   (S)-3-hydroxydodecanoyl-CoA + NAD+ -> 3-oxododecanoyl-CoA + H+ + NADH  (peroxisome)
   Genes: ACAA1 and EHHADH and HSD17B4
   Evidence: PMID 10231530, 10329704, 1550553, 1651711, 7150615, 8188243, 8687463, 9553139

35. Decanoyl-CoA:acetyl-CoA C-acyltransferase, EC 2.3.1.16
   3-oxododecanoyl-CoA + CoA -> acetyl-CoA + decanoyl-CoA  (peroxisome)
   Genes: ACAA1 and MYO5B
   Evidence: PMID 1121274, 1679347, 3194209, 6378901, 8241273

36. MAR03090, EC 1.3.3.6
   decanoyl-CoA + FAD -> (2E)-decenoyl-CoA + FADH2  (peroxisome)
   Genes: ACOX3 or ACOX1
   Evidence: PMID 17603022, 6240978, 7876265

37. (S)-Hydroxydecanoyl-CoA hydro-lyase, EC 4.2.1.17
   (2E)-decenoyl-CoA + H2O -> (S)-hydroxydecanoyl-CoA  (peroxisome)
   Genes: HADHA and EHHADH and ECI1 and ECI2
   Evidence: PMID 8012501, 8188243

38. (S)-hydroxydecanoyl-CoA:NAD+ oxidoreductase, EC 1.1.1.35, 1.1.1.211
   (S)-hydroxydecanoyl-CoA + NAD+ -> 3-oxodecanoyl-CoA + H+ + NADH  (peroxisome)
   Genes: ACAA1 and EHHADH and HSD17B4
   Evidence: PMID 10231530, 10329704, 1550553, 1651711, 7150615, 8188243, 8687463, 9553139

39. Octanoyl-CoA:acetyl-CoA C-acyltransferase, EC 2.3.1.16
   3-oxodecanoyl-CoA + CoA -> acetyl-CoA + octanoyl-CoA  (peroxisome)
   Genes: ACAA1 and MYO5B
   Evidence: PMID 1121274, 1679347, 3194209, 6378901, 8241273

40. MAR03094, EC 1.3.3.6
   FAD + octanoyl-CoA -> (2E)-octenoyl-CoA + FADH2  (peroxisome)
   Genes: ACOX3 or ACOX1
   Evidence: PMID 13295225, 3597357

41. (S)-Hydroxyoctanoyl-CoA hydro-lyase, EC 4.2.1.17
   (2E)-octenoyl-CoA + H2O -> (S)-hydroxyoctanoyl-CoA  (peroxisome)
   Genes: HADHA and EHHADH and ECI1 and ECI2
   Evidence: PMID 8012501, 8188243, 13295248

42. (S)-hydroxyoctanoyl-CoA:NAD+ oxidoreductase, EC 1.1.1.35, 1.1.1.211
   (S)-hydroxyoctanoyl-CoA + NAD+ -> 3-oxooctanoyl-CoA + H+ + NADH  (peroxisome)
   Genes: ACAA1 and EHHADH and HSD17B4
   Evidence: PMID 10231530, 10329704, 1550553, 1651711, 7150615, 8188243, 8687463, 9553139, 8687463

43. Hexanoyl-CoA:acetyl-CoA C-acyltransferase, EC 2.3.1.16
   3-oxooctanoyl-CoA + CoA -> acetyl-CoA + hexanoyl-CoA  (peroxisome)
   Genes: ACAA1 and MYO5B
   Evidence: PMID 1121274, 1679347, 3194209, 6378901, 8241273, 1550553

44. MAR03098, EC 1.3.3.6
   FAD + hexanoyl-CoA -> (2E)-hexenoyl-CoA + FADH2  (peroxisome)
   Genes: ACOX3 or ACOX1
   Evidence: PMID 13295225, 3597357

45. (S)-Hydroxyhexanoyl-CoA hydro-lyase, EC 4.2.1.17
   (2E)-hexenoyl-CoA + H2O -> (S)-hydroxyhexanoyl-CoA  (peroxisome)
   Genes: HADHA and EHHADH and ECI1 and ECI2
   Evidence: PMID 8012501, 8188243, 13295248

46. (S)-hydroxyhexanoyl-CoA:NAD+ oxidoreductase, EC 1.1.1.35, 1.1.1.211
   (S)-hydroxyhexanoyl-CoA + NAD+ -> 3-oxohexanoyl-CoA + H+ + NADH  (peroxisome)
   Genes: ACAA1 and EHHADH and HSD17B4
   Evidence: PMID 10231530, 10329704, 1550553, 1651711, 7150615, 8188243, 8687463, 9553139, 8687463

47. butanoyl-CoA:acetyl-CoA C-butanoyltransferase, EC 2.3.1.16
   3-oxohexanoyl-CoA + CoA -> acetyl-CoA + butyryl-CoA  (peroxisome)
   Genes: ACAA1 and MYO5B
   Evidence: PMID 10806397, 1121274, 1679347, 1735445, 1979337, 2048733, 3194209, 6378901, 8241273, 1550553

48. MAR03102, EC 1.3.3.6
   butyryl-CoA + FAD -> crotonyl-CoA + FADH2  (peroxisome)
   Genes: ACOX3 or ACOX1
   Evidence: PMID 13295225, 3597357

49. (S)-3-hydroxybutanoyl-CoA hydro-lyase, EC 4.2.1.17
   crotonyl-CoA + H2O -> (S)-3-hydroxybutyryl-CoA  (peroxisome)
   Genes: HADHA and EHHADH and ECI1 and ECI2
   Evidence: PMID 1735445, 8012501, 8188243, 13295248

50. (S)-3-Hydroxybutanoyl-CoA:NAD+ oxidoreductase, EC 1.1.1.35, 1.1.1.211
   (S)-3-hydroxybutyryl-CoA + NAD+ -> acetoacetyl-CoA + H+ + NADH  (peroxisome)
   Genes: ACAA1 and EHHADH and HSD17B4
   Evidence: PMID 10231530, 10329704, 1651711, 1735445, 6773478, 7150615, 8188243, 8687463, 9553139, 8687463, 10231530